AGORA2 Clostridium botulinum NCTC 2916, a genome-scale metabolic model of Clostridium botulinum NCTC 2916: subsystems with one or two reactions

Cyanoamino acid metabolism
- L-3-Cyanoalanine + 2 H+ ⇌ 3-Aminopropiononitrile + CO2 in the cytosol. 3-cyano-L-alanine carboxy-lyase (3-aminopropiononitrile-forming), encoded by WP_003356685.1.
- (Z)-Phenylacetaldehyde oxime ⇌ Benzyl cyanide + H2O in the cytosol. (Z)-phenylacetaldehyde-oxime hydro-lyase, encoded by WP_003358177.1 or CBN_RS14225 or CBN_RS07345 or WP_003358208.1 or WP_003357351.1 or WP_003358988.1.

Steroid metabolism
- Acetyl-CoA + cortisol ⇌ CoA + Hydrocortisone acetate in the cytosol. Acetyl-CoA:cortisol O-acetyltransferase, encoded by WP_003355997.1.

Tropane, piperidine and pyridine alkaloid biosynthesis
- Acetyl-CoA + Pseudotropine ⇌ Acetylpseudotropine + CoA in the cytosol. acetyl-CoA:pseudotropine O-acetyltransferase, encoded by CBN_RS10840 or WP_003357252.1 or CBN_RS07190.
- Acyl coenzyme A + Pseudotropine ⇌ CoA + H+ + O-Acylpseudotropine in the cytosol. acyl-CoA:pseudotropine O-acyltransferase, encoded by CBN_RS07190 or WP_003357252.1 or CBN_RS10840.

Polycyclic aromatic hydrocarbon degradation
- cis-1,2-Anthracenediol + NAD+ ⇌ 1,2-Anthracenediol + H+ + NADH in the cytosol. anthracene cis-1,2-dihydrodiol:NAD+ 1,2-oxidoreductase, encoded by WP_003358500.1.

Lipopolysaccharide biosynthesis
- ADP-D-glycero-D-manno-heptose → ADP-L-glycero-D-manno-heptose in the cytosol. ADP-D-glycero-D-manno-heptose epimerase (EC 5.1.3.20), encoded by CBN_RS11690.
- CTP + 3-Deoxy-D-manno-2-octulosonate → CMP-3-deoxy-D-manno-octulosonate + Diphosphate in the cytosol. 3-deoxy-manno-octulosonate cytidylyltransferase (EC 2.7.7.38), encoded by CBN_RS16035 or WP_003384675.1.

Indole alkaloid biosynthesis
- 17-O-Acetylnorajmaline + NADP+ ⇌ 1,2-Dihydrovomilenine + 2 H+ + NADPH in the cytosol. 17-O-acetylnorajmaline:NADP+ oxidoreductase, encoded by WP_031367400.1.

Atrazine degradation
- Biuret + H2O ⇌ Allophanate + Ammonium in the cytosol. biuret amidohydrolase, encoded by WP_003356419.1 or CBN_RS15600 or WP_003388617.1 or CBN_RS16345 or CBN_RS17315 or WP_033046000.1 or WP_004440686.1.
- Biuret + H2O + H+ ⇌ CO2 + Ammonium + Urea in the cytosol. Biuret amidohydrolase, encoded by CBN_RS15600 or WP_003356419.1 or CBN_RS16345 or WP_003388617.1 or WP_004440686.1 or WP_033046000.1 or CBN_RS17315.

Caffeine metabolism
- trans-caffeate + H+ ⇌ 3,4-Dihydroxystyrene + CO2 in the cytosol. Caffeate carboxy-lyase, encoded by WP_003356685.1.

Toluene degradation
- 4-Methylmuconolactone ⇌ 3-Methylmuconolactone in the cytosol. 4-Carboxymethyl-4-methylbut-2-en-1,4-olide methylmutase, encoded by WP_003357851.1.

Polyketide sugar unit biosynthesis
- CDP-4-dehydro-3-6-dideoxy-D-glucose + H2O + NAD+ ⇌ CDP-4-dehydro-6-deoxy-D-glucose + H+ + NADH in the cytosol. CDP-4-dehydro-3,6-dideoxy-D-glucose:NAD+ 3-oxydoreductase, encoded by WP_003356314.1 or WP_003357759.1.
- CDP-4-dehydro-3-6-dideoxy-D-glucose + H2O + NADP+ ⇌ CDP-4-dehydro-6-deoxy-D-glucose + H+ + NADPH in the cytosol. CDP-4-dehydro-3,6-dideoxy-D-glucose:NADP+ 3-oxydoreductase, encoded by WP_003356314.1 or WP_003357759.1.

Nicotine degradation
- 2,6-Dihydroxypseudooxynicotine + H2O ⇌ 2,6-Dihydroxypyridine + 4-Methylaminobutyrate + H+ in the cytosol. 2,6-dihydroxypseudooxynicotine hydrolase, encoded by CBN_RS04600.

Vitamin C metabolism
- (4R,5S)-4,5,6-trihydroxy-2,3-dioxohexanoate + H2O → CO2 + L-lyxonate in the cytosol. 2, 3-Dioxo-L-Gulonate Decarboxylase (L-Lyxonate-Forming) (EC 4.1.1.-), encoded by WP_003356685.1.
- (4R,5S)-4,5,6-trihydroxy-2,3-dioxohexanoate + H2O → CO2 + L-xylonate in the cytosol. 2, 3-Dioxo-L-Gulonate Decarboxylase (L-Xylonate-Forming) (EC 4.1.1.-), encoded by WP_003356685.1.

Squalene and cholesterol synthesis
- (R)-5-Diphosphomevalonate + ATP → ADP + CO2 + Isopentenyl diphosphate + phosphate in the cytosol. Diphosphomevalonate Decarboxylase, Cytosol, encoded by WP_003358407.1.
- Farnesyl diphosphate ⇌ alpha-Farnesene + Diphosphate in the cytosol. (2E,6E)-farnesyl-diphosphate diphosphate-lyase(alpha-farnesene-forming), encoded by WP_003357751.1 or CBN_RS10290.

Ascorbate and aldarate metabolism
- D-Galactarate → 5-Dehydro-4-deoxy-D-glucarate + H2O in the cytosol. galactarate dehydratase (EC 4.2.1.42), encoded by CBN_RS11570 or WP_003358429.1.

Bile acid metabolism
- Glycodeoxycholic Acid + H2O → deoxycholic acid + Glycine + H+ in the extracellular space. Glycodeoxycholate hydrolysis by bile salt hydrolase (EC 3.5.1.24), encoded by WP_003356442.1 or CBN_RS01630 or WP_003358570.1 or CBN_RS10800 or WP_003356732.1 or WP_003358121.1 or CBN_RS03700 or WP_003358837.1 or WP_003357887.1 or CBN_RS10295 or CBN_RS02280 or CBN_RS10805 or WP_003357817.1 or WP_003357771.1 or CBN_RS12300 or CBN_RS06510 or CBN_RS03600 or WP_003356356.1 or CBN_RS09205 or CBN_RS09845 or CBN_RS13150 or WP_003357964.1.
- H2O + Taurodeoxycholic acid → deoxycholic acid + Taurine in the extracellular space. Taurodeoxycholate hydrolysis by bile salt hydrolase (EC 3.5.1.24), encoded by CBN_RS06510 or CBN_RS12300 or CBN_RS03600 or WP_003356356.1 or CBN_RS09845 or CBN_RS09205 or CBN_RS13150 or WP_003357964.1 or WP_003356732.1 or CBN_RS10800 or WP_003358570.1 or WP_003356442.1 or CBN_RS01630 or WP_003358121.1 or CBN_RS10295 or CBN_RS03700 or WP_003358837.1 or WP_003357887.1 or WP_003357817.1 or WP_003357771.1 or CBN_RS02280 or CBN_RS10805.

tRNA Charging
- L-Glutamyl-tRNA(Glu) + H+ + NADPH → L-Glutamate 1-semialdehyde + NADP+ + tRNA (Glu) in the cytosol. glutamyl-tRNA reductase (EC 1.2.1.70), no gene assigned.
- ATP + L-glutamate + tRNA (Glu) → AMP + L-Glutamyl-tRNA(Glu) + Diphosphate in the cytosol. Glutamyl-tRNA synthetase (EC 6.1.1.17), encoded by CBN_RS05395.

Geraniol degradation
- H2O + NAD+ + trans-Citral ⇌ Geranic acid + 2 H+ + NADH in the cytosol. geranial:NAD+ oxidoreductase, encoded by CBN_RS08815 or WP_003357473.1.

Nitrogen metabolism
- H2O + NAD+ + Ammonium ⇌ 2 H+ + Hydroxylamine + NADH in the cytosol. NADH:hydroxylamine oxidoreductase, encoded by CBN_RS16555 or WP_003359127.1.

Bile acid synthesis
- 3a,7a-Dihydroxy-5b-24-oxocholestanoyl-CoA + CoA → chenodeoxycholoyl coenzyme a + Propanoyl-CoA in the cytosol. Propanoyl Coenzyme A C-Acyltransferase cytosolic, encoded by CBN_RS12010 or WP_003358237.1.
- NAD+ + 5beta-cholestane-3alpha,7alpha,26-triol ⇌ H+ + NADH + 3alpha,7alpha-dihydroxy-5beta-cholestan-26-al in the cytosol. Alcohol Dehydrogenase Bile Acid Biosynthesis, encoded by WP_003358495.1 or CBN_RS01460 or WP_003358794.1.

Biosynthesis of siderophore group nonribosomal peptides
- H2O + Isochorismate → 2,3-Dihydro-2,3-dihydroxybenzoate + Pyruvate in the cytosol. isochorismatase (EC 3.3.2.1), encoded by WP_003356697.1.
- Isochorismate → Pyruvate + Salicylic acid, o-Hydroxybenzoic acid in the cytosol. Isochorismate pyruvate-lyase (salicylate-forming) (EC 4.1.99.-), encoded by WP_003355865.1 or CBN_RS00790.

Taurine and hypotaurine metabolism
- L-cysteate(1-) + H+ → CO2 + Taurine in the cytosol. 3-Sulfoalanine Carboxy-Lyase (EC 4.1.1.15, 4.1.1.29), encoded by WP_003357785.1 or CBN_RS10830.
- L-arginine + Taurine ⇌ Ornithine + Taurocyamine in the cytosol. L-arginine:taurine amidinotransferase, encoded by WP_003358304.1 or CBN_RS06660 or CBN_RS11995 or WP_003357331.1 or WP_003356970.1 or CBN_RS07270.

Histone phosphorylation
- Protein serine ⇌ [Protein]-D-serine in the cytosol. [Protein]-L-serine epimerase, encoded by CBN_RS17755 or WP_003359403.1.
- ATP + Protein histidine → ADP + H+ + Protein N-pros-phosphohistidine in the cytosol. ATP:protein-L-histidine N(pi)-phosphotransferase, encoded by CBN_RS15880 or WP_004440287.1.

Limonene and pinene degradation
- cis-2-Methyl-5-isopropylhexa-2,5-dienal + H2O + NAD+ ⇌ cis-2-Methyl-5-isopropylhexa-2,5-dienoic acid + 2 H+ + NADH in the cytosol. cis-2-Methyl-5-isopropylhexa-2,5-dienal dehydrogenase, encoded by CBN_RS08815 or WP_003357473.1.
- H2O + NAD+ + trans-2-Methyl-5-isopropylhexa-2,5-dienal ⇌ 2 H+ + NADH + trans-2-Methyl-5-isopropylhexa-2,5-dienoic acid in the cytosol. trans-2-Methyl-5-isopropylhexa-2,5-dienal dehydrogenase, encoded by CBN_RS08815 or WP_003357473.1.

Primary amine metabolism
- H2O + N-Methyl-2-oxoglutaramate ⇌ 2-Oxoglutarate + methylammonium in the cytosol. N-Methyl-2-oxoglutaramate methylamidohydrolase, encoded by WP_003356630.1 or WP_003357716.1 or WP_003358389.1.

Chloroalkane and chloroalkene degradation
- Acetaldehyde + CO2 → H+ + 3-oxopropanoate in the cytosol. 3-oxopropanoate synthase (EC 4.1.1.-), encoded by WP_003356685.1.

Naphthalene degradation
- 2-Methylnaphthalene + Fumarate → Naphthyl-2-methyl-succinic acid in the cytosol. Spore photoproduct lyase (EC 4.1.99.-), encoded by CBN_RS00790 or WP_003355865.1.

Oxalate metabolism
- ATP + CoA + H+ + oxalate(2-) ⇌ AMP + oxalyl-CoA + Diphosphate in the cytosol. Oxalate:CoA ligase (AMP-forming) (EC 6.2.1.8), encoded by CBN_RS04425.

Oxidative phosphorylation
- H2O + Diphosphate → H+ + 2 phosphate in the cytosol. Inorganic Diphosphatase (EC 3.6.1.1), encoded by CBN_RS17240 or WP_003359285.1.

Lipoate metabolism
- ATP + Lipoate ⇌ lipoyl-AMP(1-) + Diphosphate in the cytosol. RE1944 (EC 2.3.1.65), encoded by CBN_RS03325 or CBN_RS14110.

Isoquinoline alkaloid biosynthesis
- 1,2-Dehydroreticulinium + NADPH ⇌ NADP+ + (R)-Reticuline in the cytosol. (R)-reticuline:NADP+ oxidoreductase, encoded by WP_003356767.1 or WP_003357445.1.
- 1,5-Diaminopentane + S-Adenosylmethioninamine ⇌ 5-Methylthioadenosine + Aminopropylcadaverine + H+ in the cytosol. S-adenosylmethioninamine:cadaverine 3-aminopropyltransferase, encoded by WP_003355811.1.

Carbon fixation in photosynthetic organisms
- H2O + Sedoheptulose 1,7-bisphosphate → phosphate + Sedoheptulose 7-phosphate in the cytosol. Sedoheptulose 1,7-bisphosphate 1-phosphohydrolase, encoded by WP_004440541.1 or WP_003359451.1 or CBN_RS15290.

ROS detoxification
- 2 H+ + 2 superoxide → Hydrogen peroxide + O2 in the cytosol. Superoxide Dismutase (EC 1.15.1.1), encoded by CBN_RS16405 or CBN_RS02360 or CBN_RS07280 or CBN_RS02360.
- Hydrogen peroxide + Reduced thioredoxin → 2 H2O + Oxidized thioredoxin in the cytosol. hydrogen peroxide reductase (thioredoxin) (EC 1.11.1.7), encoded by CBN_RS07155 or CBN_RS06195 or CBN_RS05485 or CBN_RS14580.

Unassigned
- ATP + D-glycerate → 3-Phospho-D-glycerate + ADP + H+ in the cytosol. ATP:(R)-Glycerate 3-Phosphotransferase Ec:2.7.1.31, encoded by (WP_003358200.1 or CBN_RS12335) or CBN_RS13000.